KBase model GCF_000513295.1: Streptomycin biosynthesis
Organism: Magnetospirillum gryphiswaldense MSR-1 v2
7 reactions and 9 genes.
The model file names no subsystems; reactions are grouped by the subsystem or pathway that their identifiers have in BiGG, VMH, KEGG or MetaCyc, so a group may be only a fragment of its pathway.

1. dTTP:alpha-D-glucose-1-phosphate thymidylyltransferase (rxn01675_c0), EC 2.7.7.24
   Glucose-1-phosphate + TTP <-> PPi + dTDPglucose  (cytosol)
   Genes: MGMSR_RS20415

2. dTDPglucose 4,6-hydro-lyase (rxn01997_c0), EC 4.2.1.46
   dTDPglucose -> H2O + dTDP-4-oxo-6-deoxy-D-glucose  (cytosol)
   Genes: MGMSR_RS09005 and MGMSR_RS16350

3. dTDP-4-dehydro-6-deoxy-D-glucose 3,5-epimerase (rxn02000_c0), EC 5.1.3.13
   dTDP-4-oxo-6-deoxy-D-glucose <-> dTDP-4-oxo-L-rhamnose  (cytosol)
   Genes: MGMSR_RS20275

4. dTDP-6-deoxy-L-mannose:NADP+ 4-oxidoreductase (rxn02003_c0), EC 1.1.1.133
   NADPH + H+ + dTDP-4-oxo-L-rhamnose -> NADP + dTDP-rhamnose  (cytosol)

5. 1D-myo-Inositol 3-phosphate phosphohydrolase (rxn00883_c0), EC 3.1.3.25
   H2O + Inositol 3-phosphate -> Phosphate + L-Inositol  (cytosol)
   Genes: MGMSR_RS01200 and MGMSR_RS05530

6. myo-Inositol:NAD+ 2-oxidoreductase (rxn00879_c0), EC 1.1.1.18
   NAD + L-Inositol <-> NADH + H+ + 2-Inosose  (cytosol)
   Genes: MGMSR_RS20500 and MGMSR_RS16730

7. ATP:D-glucose 6-phosphotransferase (rxn00216_c0), EC 2.7.1.1, 2.7.1.2
   ATP + D-Glucose <-> ADP + H+ + D-glucose-6-phosphate  (cytosol)
   Genes: MGMSR_RS04135

Genes: MGMSR_RS20275, MGMSR_RS09005, MGMSR_RS16350, MGMSR_RS20500, MGMSR_RS16730, MGMSR_RS20415, MGMSR_RS01200, MGMSR_RS05530, MGMSR_RS04135